One subsystem of blankName (saracardoso/Metabolic_Models), a genome-scale metabolic model of Homo sapiens: 32 reactions and 48 genes.

1. MAR00712, EC 1.1.1.42
   isocitrate + NADP+ -> AKG + CO2 + NADPH  (peroxisome)
   Genes: IDH1 or IDH2
   Evidence: PMID 15173171, 10521434

2. MAR03992, EC 1.6.2.2
   2 ferricytochrome B5 + NADH -> 2 ferrocytochrome B5 + H+ + NAD+  (cytosol)
   Genes: CYB5R4 or CYB5R3 or CYB5R1 or CYB5R2 or CYB5R5
   Evidence: PMID 2500149, 6841358, 7294831, 8143727 Closed in the default model.

3. MAR04228, EC 1.13.11.6
   3-hydroxyanthranilate + O2 -> 2-amino-3-carboxymuconate semialdehyde + H+  (cytosol)
   Genes: HAAO
   Evidence: PMID 12007609

4. MAR04263, EC 3.6.1.22
   H2O + NAD+ -> AMP + 2 H+ + nicotinamide D-ribonucleotide  (cytosol)
   Genes: NUDT12 Closed in the default model.

5. MAR04259, EC 3.5.1.42
   H2O + nicotinamide D-ribonucleotide -> H+ + NH3 + nicotinate ribonucleotide  (cytosol)
   Evidence: PMID 7021549 Closed in the default model.

6. MAR04252, EC 3.1.3.5
   H2O + nicotinate ribonucleotide -> nicotinate D-ribonucleoside + Pi  (cytosol)
   Genes: ACP3 or NT5C2 or NT5C1A or NT5C3A or NT5C or NT5E or NT5C3B or RBAK or NT5C1B or NT5M or NT5C1B-RDH14
   Evidence: PMID 11690631, 17405878, 6284244, 7999131

7. MAR04253
   ATP + nicotinate D-ribonucleoside -> ADP + H+ + nicotinate ribonucleotide  (cytosol)
   Genes: NMRK2 or NMRK1 Closed in the default model.

8. MAR04254, EC 2.4.2.11
   H+ + nicotinate + PRPP <-> nicotinate ribonucleotide + PPi  (cytosol)
   Genes: NAPRT
   Evidence: PMID 17604275

9. MAR04257, EC 2.7.7.1, 2.7.7.18
   ATP + H+ + nicotinate ribonucleotide <-> deamido-NAD + PPi  (cytosol)
   Genes: NMNAT2 or NMNAT3 or NMNAT1

10. MAR04255, EC 3.6.1.22, 3.6.1.9
   deamido-NAD + H2O -> AMP + 2 H+ + nicotinate ribonucleotide  (cytosol)
   Genes: NUDT12 or ENPP3 or ENPP1
   Evidence: PMID 11579996, 11946484 Closed in the default model.

11. MAR04260, EC 6.3.5.1
   ATP + deamido-NAD + glutamine + H2O -> AMP + glutamate + H+ + NAD+ + PPi  (cytosol)
   Genes: NADSYN1
   Evidence: PMID 11947665, 12547821, 2107886 Closed in the default model.

12. MAR04261, EC 6.3.5.1
   ATP + deamido-NAD + NH3 -> AMP + NAD+ + PPi  (cytosol)
   Genes: NADSYN1 Closed in the default model.

13. MAR04662, EC 2.4.2.1
   nicotinate D-ribonucleoside + Pi -> H+ + nicotinate + ribose-1-phosphate  (cytosol)
   Genes: PNP
   Evidence: PMID 2301, 37803

14. MAR08791, EC 2.4.2.1
   H+ + nicotinamide + ribose-1-phosphate <-> nicotinamide ribonucleoside + Pi  (cytosol)
   Genes: PNP

15. MAR04265, EC 2.7.1.22
   ATP + nicotinamide ribonucleoside -> ADP + H+ + nicotinamide D-ribonucleotide  (cytosol)
   Genes: NMRK2 or NMRK1

16. MAR04262, EC 2.4.2.12
   nicotinamide D-ribonucleotide + PPi <-> H+ + nicotinamide + PRPP  (cytosol)
   Genes: NAMPT
   Evidence: PMID 12555668, 1443581, 14612543, 4344987, 6176238

17. MAR07676, EC 2.1.1.1
   nicotinamide + SAM -> 1-methylnicotinamide + SAH  (cytosol)
   Genes: NNMT

18. MAR04251, EC 2.4.2.19
   2 H+ + PRPP + quinolinate -> CO2 + nicotinate ribonucleotide + PPi  (cytosol)
   Genes: QPRT
   Evidence: PMID 17868694

19. MAR04264, EC 3.1.3.5
   H2O + nicotinamide D-ribonucleotide -> nicotinamide ribonucleoside + Pi  (cytosol)
   Genes: ACP3 or NT5C2 or NT5C1A or NT5C3A or NT5C or NT5E or NT5C3B or NT5C1B or NT5M or NT5C1B-RDH14 Closed in the default model.

20. Nicotinamide-Nucleotide Adenylyltransferase, EC 2.7.4.6
   ATP + H+ + nicotinamide D-ribonucleotide -> NAD+ + PPi  (cytosol)
   Genes: NMNAT2 or NMNAT3

21. MAR04267, EC 2.7.7.1
   ATP + H+ + nicotinamide D-ribonucleotide -> NAD+ + PPi  (mitochondria)
   Genes: NMNAT2 or NMNAT3 or NMNAT1 Closed in the default model.

22. MAR04269, EC 2.7.1.23
   ATP + NAD+ -> ADP + H+ + NADP+  (cytosol)
   Genes: NADK or NADK2
   Evidence: PMID 11594753

23. MAR04270, EC 3.1.3.2
   H2O + NADP+ -> NAD+ + Pi  (cytosol)
   Genes: ACP3 or ACP5 or ACP4 or ACP1 or PXYLP1 or ACP6 or ACP7 Closed in the default model.

24. MAR04276, EC 2.7.7.1
   ATP + H+ + nicotinate ribonucleotide <-> deamido-NAD + PPi  (nucleus)
   Genes: NMNAT1

25. MAR04278, EC 6.3.5.1
   ATP + deamido-NAD + NH3 -> AMP + NAD+ + PPi  (nucleus)
   Genes: NADSYN1 Closed in the default model.

26. MAR07142, EC 3.2.2.5
   H2O + NAD+ -> ADP-ribose + H+ + nicotinamide  (extracellular)
   Genes: CD38 or BST1 Closed in the default model.

27. MAR07143, EC 3.2.2.5
   H2O + NAD+ -> ADP-ribose + H+ + nicotinamide  (cytosol)
   Genes: CD38 or BST1 Closed in the default model.

28. MAR07623, EC 2.4.2.31
   [protein]-L-arginine + NAD+ -> [protein]-omega-N-(ADP-D-ribosyl)-L-arginine + H+ + nicotinamide  (cytosol)
   Genes: SIRT6 or ART4 or ART1 or ART3 or ART5 Closed in the default model.

29. MAR07625, EC 2.4.2.31
   [protein]-L-arginine + H2O + NAD+ -> [protein] + H+ + N(omega)-(ADP-D-ribosyl)-L-arginine + nicotinamide  (cytosol)
   Genes: SIRT6 or ART4 or ART1 or ART3 or ART5 Closed in the default model.

30. MAR07627, EC 3.2.2.5
   H2O + NADP+ -> ADP-ribose-2-phosphate + H+ + nicotinamide  (cytosol)
   Genes: CD38 or BST1 Closed in the default model.

31. MAR08788, EC 3.2.2.5
   H2O + NADP+ -> ADP-ribose-2-phosphate + H+ + nicotinamide  (extracellular)
   Genes: CD38 or BST1

32. MAR08790, EC 2.7.7.1
   ATP + H+ + nicotinamide D-ribonucleotide -> NAD+ + PPi  (nucleus)
   Genes: NMNAT1

Subsystem: Nicotinate and nicotinamide metabolism